One subsystem of BT (cumbof/muODE), a genome-scale metabolic model of an organism or community that the file does not name: 18 reactions and 4 genes.

reaction | equation | compartment | EC | gene rule | PMID
Propanoate:CoA ligase (AMP-forming) | ATP + CoA + Propionate -> H+ + AMP + PPi + Propionyl-CoA | cytosol | 6.2.1.17 | CP092641_1_1648 | -
L-Leucine:2-oxoglutarate aminotransferase | 2-Oxoglutarate + L-Leucine <-> L-Glutamate + 4MOP | cytosol | 2.6.1.42 | CP092641_1_1786 | -
L-Valine:2-oxoglutarate aminotransferase | 2-Oxoglutarate + L-Valine <-> L-Glutamate + 3-Methyl-2-oxobutanoate | cytosol | 2.6.1.42 | CP092641_1_1786 | -
L-Isoleucine:2-oxoglutarate aminotransferase | 2-Oxoglutarate + L-Isoleucine <-> L-Glutamate + 3MOP | cytosol | 2.6.1.42 | CP092641_1_1786 | -
2,3-Dihydroxy-3-methylbutanoate hydro-lyase | 2,3-Dihydroxy-isovalerate -> H2O + 3-Methyl-2-oxobutanoate | cytosol | 4.2.1.9 | CP092641_1_4828 | -
ATP:propanoate adenylyltransferase | ATP + Propionate -> PPi + Propionyladenylate | cytosol | 6.2.1.17 | CP092641_1_1648 | -
Propionyladenylate:CoA propionyltransferase | CoA + Propionyladenylate -> H+ + AMP + Propionyl-CoA | cytosol | 6.2.1.17 | CP092641_1_1648 | -
(R)-2,3-Dihydroxy-3-methylbutanoate hydro-lyase | (2R)-2,3-dihydroxy-3-methylbutanoate -> H2O + 3-Methyl-2-oxobutanoate | cytosol | 4.2.1.9 | CP092641_1_4828 | -
pyruvate:pyruvate acetaldehydetransferase (decarboxylating) | 2 Pyruvate + H+ -> CO2 + ALCTT | cytosol | 2.2.1.6 | CP092641_1_4827 | -
2-Acetolactate pyruvate-lyase (carboxylating) | ALCTT + TPP <-> Pyruvate + 2-Hydroxyethyl-ThPP | cytosol | 2.2.1.6 | CP092641_1_4827 | -
pyruvate:thiamin diphosphate acetaldehydetransferase (decarboxylating) | Pyruvate + H+ + TPP -> CO2 + 2-Hydroxyethyl-ThPP | cytosol | 2.2.1.6 | CP092641_1_4827 | -
(S)-2-Aceto-2-hydroxybutanoate pyruvate-lyase (carboxylating) | 2-Hydroxyethyl-ThPP + 2-Oxobutyrate <-> TPP + 2-Aceto-2-hydroxybutanoate | cytosol | 2.2.1.6 | CP092641_1_4827 | -
(S)-2-Acetolactate pyruvate-lyase (carboxylating) | TPP + (2S)-2-hydroxy-2-methyl-3-oxobutanoate <-> Pyruvate + 2-Hydroxyethyl-ThPP | cytosol | 2.2.1.6 | CP092641_1_4827 | -
pyruvate:2-oxobutanoate acetaldehydetransferase (decarboxylating) | Pyruvate + H+ + 2-Oxobutyrate -> CO2 + 2-Aceto-2-hydroxybutanoate | cytosol | 2.2.1.6 | CP092641_1_4827 | -
ketol-acid reductoisomerase (2-Acetolactate) | H+ + NADPH + 2-Aceto-2-hydroxybutanoate <-> NADP + 2,3-Dihydroxy-3-methylvalerate | cytosol | 1.1.1.383 | - | -
(R)-2,3-Dihydroxy-3-methylpentanoate hydro-lyase | 2,3-Dihydroxy-3-methylvalerate -> H2O + 3MOP | cytosol | 4.2.1.9 | CP092641_1_4828 | -
dihydroxy-acid dehydratase (2,3-dihydroxy-3-methylpentanoate) | 2,3-Dihydroxy-3-methylvalerate -> H2O + (R)-2-Oxo-3-methylpentanoate | cytosol | 4.2.1.9 | CP092641_1_4828 | -
pyruvate:pyruvate acetaldehydetransferase (decarboxylating) | 2 Pyruvate + H+ -> CO2 + (2S)-2-hydroxy-2-methyl-3-oxobutanoate | cytosol | 2.2.1.6 | CP092641_1_4827 | -

Subsystem: L-isoleucine biosynthesis IV